SRR9220156.asm1 (Gibbons-Lab/2021_microbiome_course_data): Folate Metabolism
Organism: an organism or community that the file does not name
17 reactions and 21 genes.
The model file names no subsystems; reactions are grouped by the subsystem or pathway that their identifiers have in BiGG, VMH, KEGG or MetaCyc, so a group may be only a fragment of its pathway.

- 2-Amino-4-hydroxy-6-(erythro-1,2,3-trihydroxypropyl)dihydropteridine triphosphate + 3 H2O → Dihydroneopterin + 2 H+ + 3 Phosphate in the cytosol. Alkaline phosphatase  Dihydroneopterin (EC 3.1.3.1), encoded by k141_224_35 or k141_231_12.
- Folate + NADPH + H+ → 7,8-Dihydrofolate + NADP+ in the cytosol. Folate reductase (EC 1.5.1.3), encoded by k141_285_63.
- Glycolaldehyde + H2O + NAD+ → Glycolate + 2 H+ + NADH in the cytosol. Glycolaldehyde dehydrogenase (EC 1.2.1.21), encoded by k141_120_33 or k141_120_9 or k141_216_13 or k141_246_51 or k141_88_12.
- 2 Amino 4 hydroxy 6 hydroxymethyl 7 8 dihydropteridine + ATP → 2 Amino 4 hydroxy 6 hydroxymethyl 7 8 dihydropteridine diphosphate + AMP + H+ in the cytosol. 2-amino-4-hydroxy-6-hydroxymethyldihydropteridine diphosphokinase, encoded by k141_30_9 or k141_63_46.
- 2 Amino 4 hydroxy 6 hydroxymethyl 7 8 dihydropteridine diphosphate + 4-Aminobenzoate → Dihydropteroate + Diphosphate in the cytosol. Dihydropteroate synthase (EC 2.5.1.15), encoded by k141_63_46.
- 5-Formyltetrahydrofolate + H+ → H2O + 5,10-Methenyltetrahydrofolate in the cytosol. Aminomethyltransferase (EC 2.1.2.10), encoded by k141_94_15 or k141_94_21.
- H2O + 5,10-Methenyltetrahydrofolate ⇌ 10-Formyltetrahydrofolate + H+ in the cytosol. Methenyltetrahydrofolate cyclohydrolase (EC 1.5.1.15, 3.5.4.9), encoded by k141_82_4.
- 10-Formyltetrahydrofolate + H2O → Formate + H+ + 5,6,7,8-Tetrahydrofolate in the cytosol. Formyltetrahydrofolate deformylase (EC 3.5.1.10), encoded by k141_43_7.
- ATP + Formate + 5,6,7,8-Tetrahydrofolate → 10-Formyltetrahydrofolate + ADP + Phosphate in the cytosol. Formate-tetrahydrofolate ligase (EC 6.3.4.3), encoded by k141_82_4.
- Glycine + NAD+ + 5,6,7,8-Tetrahydrofolate → CO2 + 5,10-Methylenetetrahydrofolate + NADH + Ammonium in the cytosol. Glycine Cleavage System (EC 1.4.4.2, 1.8.1.4, 2.1.2.10), encoded by k141_94_22 or (k141_278_21 and k141_94_21 and k141_94_22 and k141_94_23).
- 5,10-Methylenetetrahydrofolate + NADP+ ⇌ 5,10-Methenyltetrahydrofolate + NADPH in the cytosol. Methylenetetrahydrofolate dehydrogenase (NADP) (EC 1.5.1.5), encoded by k141_82_4.
- H2O + 5,10-Methenyltetrahydrofolate → 10-Formyltetrahydrofolate + H+ in the cytosol. Methenyltetrahydrofolate cyclohydrolase (EC 1.5.1.15, 3.5.4.9), encoded by k141_82_4.
- H2O + 5,10-Methenyltetrahydrofolate → 5-Formyltetrahydrofolate + H+ in the cytosol. Tetrahydrofolate aminomethyltransferase (EC 2.1.2.10), encoded by k141_286_32.
- 5-Formyltetrahydrofolate + ATP → ADP + 5,10-Methenyltetrahydrofolate + Phosphate in the cytosol. 5 formethyltetrahydrofolate cyclo ligase (EC 6.3.3.2), encoded by k141_94_15.
- 5,10-Methylenetetrahydrofolate + NAD+ → 5,10-Methenyltetrahydrofolate + NADH in the cytosol. Methylenetetrahydrofolate dehydrogenase  NAD (EC 1.5.1.15), encoded by k141_39_1 or k141_82_4.
- 2 H+ + 5,10-Methylenetetrahydrofolate + NADH → 5-Methyltetrahydrofolate + NAD+ in the cytosol. 5,10-methylenetetrahydrofolate reductase (NADH) (EC 1.5.1.20), encoded by k141_9_47.
- 2 H+ + 5,10-Methylenetetrahydrofolate + NADPH → 5-Methyltetrahydrofolate + NADP+ in the cytosol. 5 10 methylenetetrahydrofolatereductase  NADPH (EC 1.5.1.20), encoded by k141_39_10 or k141_9_47.